glycolysis V (Pyrococcus) in Roseibium suaedae
Subsystem of Roseibium_suaedae (AuReMe/HoloInteract), a genome-scale metabolic model of Roseibium suaedae. It holds 6 reactions and 6 genes.

1. phosphopyruvate hydratase
   2-phospho-D-glycerate <-> phosphoenolpyruvate + H2O  (cytosol)
   Genes: BUA94_RS14035

2. pyruvate kinase
   H+ + phosphoenolpyruvate + ADP -> pyruvate + ATP  (cytosol)
   Genes: BUA94_RS13200

3. phosphoglycerate mutase
   2-phospho-D-glycerate <-> 3-phospho-D-glycerate  (cytosol)
   Genes: BUA94_RS00670

4. fructose-bisphosphate aldolase class II
   β-D-fructofuranose 1,6-bisphosphate <-> D-glyceraldehyde 3-phosphate + glycerone phosphate  (cytosol)
   Genes: BUA94_RS13030

5. triose-phosphate isomerase
   D-glyceraldehyde 3-phosphate <-> glycerone phosphate  (cytosol)
   Genes: BUA94_RS14995

6. glucose-6-phosphate isomerase
   α-D-glucose 6-phosphate <-> β-D-fructofuranose 6-phosphate  (cytosol)
   Genes: BUA94_RS09945

Genes: BUA94_RS14035, BUA94_RS00670, BUA94_RS13030, BUA94_RS13200, BUA94_RS09945, BUA94_RS14995